Peptidoglycan biosynthesis in Limosilactobacillus fermentum
Subsystem of Lactobacillus fermentum 28-3-CHN (Tjmoutinho/Lactobacillus), a genome-scale metabolic model of Limosilactobacillus fermentum. It holds 7 reactions and 5 genes.
The model file names no subsystems; reactions are grouped by the subsystem or pathway that their identifiers have in BiGG, VMH, KEGG or MetaCyc, so a group may be only a fragment of its pathway.

reaction | equation | compartment | EC | gene rule | PMID
UDP-N-acetylmuramoyl-L-alanyl-D-glutamate:L-lysine gamma-ligase (ADP-forming) | ATP + L-Lysine + UDP-N-acetylmuramoyl-L-alanyl-D-glutamate <-> ADP + Phosphate + H+ + UDP-N-acetylmuramoyl-L-alanyl-D-glutamyl-L-lysine | cytosol | 6.3.2.7 | 575599_._3_._peg_._1540 | -
Undecaprenyl-diphosphate phosphohydrolase | H2O + Bactoprenyl diphosphate -> Phosphate + 2 H+ + Undecaprenylphosphate | cytosol | 3.6.1.27 | 575599_._3_._peg_._780 | -
UDPMurAc(oyl-L-Ala-D-gamma-Glu-L-Lys-D-Ala-D-Ala):undecaprenyl-phosphate phospho-N-acetylmuramoyl-pentapeptide-transferase | Undecaprenylphosphate + UDPMurAc(oyl-L-Ala-D-gamma-Glu-L-Lys-D-Ala-D-Ala) <-> UMP + MurAc(oyl-L-Ala-D-gamma-Glu-L-Lys-D-Ala-D-Ala)-diphospho- undecaprenol | cytosol | 2.7.8.13 | 575599_._3_._peg_._1607 | -
UDP-N-acetylmuramoyl-L-alanyl-gamma-D-glutamyl-meso-2,6-diaminopimeloyl-D-alanyl-D-alanine:undecaprenyl-phosphate phospho-N-acetylmuramoyl-pentapeptide-transferase | Undecaprenylphosphate + UDP-N-acetylmuramoyl-L-alanyl-D-glutamyl-6-carboxy-L-lysyl-D-alanyl- D-alanine <-> UMP + Undecaprenyl-diphospho-N-acetylmuramoyl-L-alanyl-D-glutamyl-meso-2-6-diaminopimeloyl-D-alanyl-D-alanine | cytosol | 2.7.8.13 | 575599_._3_._peg_._1607 | -
UDP-N-acetyl-D-glucosamine:undecaprenyl-diphospho-N-acetylmuramoyl-L-alanyl-gamma-D-glutamyl-meso-2,6-diaminopimeloyl-D-alanyl-D-alanine 4-beta-N-acetylglucosaminlytransferase | UDP-N-acetylglucosamine + Undecaprenyl-diphospho-N-acetylmuramoyl-L-alanyl-D-glutamyl-meso-2-6-diaminopimeloyl-D-alanyl-D-alanine <-> UDP + Undecaprenyl-diphospho-N-acetylmuramoyl--N-acetylglucosamine-L-ala-D-glu-meso-2-6-diaminopimeloyl-D-ala-D-ala | cytosol | 2.4.1.227 | 575599_._3_._peg_._1609 | -
UDP-N-acetyl-D-glucosamine:N-acetyl-alpha-D-muramyl(oyl-L-Ala-gamma-D-Glu-L-Lys-D-Ala-D-Ala)-diphosphoundecaprenol 4-beta-N-acetylglucosaminlytransferase | UDP-N-acetylglucosamine + MurAc(oyl-L-Ala-D-gamma-Glu-L-Lys-D-Ala-D-Ala)-diphospho- undecaprenol <-> UDP + Undecaprenyl-diphospho-N-acetylmuramoyl-(N-acetylglucosamine)-L-alanyl-gamma-D-glutamyl-L-lysyl-D-alanyl-D-alanine | cytosol | 2.4.1.227 | 575599_._3_._peg_._1609 | -
Undecaprenyl-diphospho-N-acetylmuramoyl-(N-acetylglucosamine)-L-alanyl-gamma-D-glutamyl-L-lysyl-D-alanyl-D-alanine:ammonia ligase (ADP-forming) | ATP + NH3 + Undecaprenyl-diphospho-N-acetylmuramoyl-(N-acetylglucosamine)-L-alanyl-gamma-D-glutamyl-L-lysyl-D-alanyl-D-alanine -> ADP + Phosphate + H+ + Undecaprenyl-diphospho-N-acetylmuramoyl-(N-acetylglucosamine)-L-alanyl-D-isoglutaminyl-L-lysyl-D-alanyl-D-alanine | cytosol | 6.3.5.- | 575599_._3_._peg_._1547 | -

Genes: 575599_._3_._peg_._1609, 575599_._3_._peg_._1607, 575599_._3_._peg_._1540, 575599_._3_._peg_._1547, 575599_._3_._peg_._780